One subsystem of 837.134 (emmamglass/reconstructor), a genome-scale metabolic model of Porphyromonas gingivalis: 5 reactions and 9 genes.
The model file names no subsystems; reactions are grouped by the subsystem or pathway that their identifiers have in BiGG, VMH, KEGG or MetaCyc, so a group may be only a fragment of its pathway.
The model names genes by KEGG entries, such as pgi:PG_0692. These are probably homologs, not this organism's own genes.

- 3-Butenoyl-CoA <=> Crotonyl-CoA in the cytosol. Vinylacetyl-CoA delta3-delta2-isomerase (EC 5.3.3.3), encoded by pgi:PG_0692.
- NADPH + H+ + Succinyl-CoA <=> NADP + CoA + 4-Oxobutanoate in the cytosol. Succinate-Semialdehyde:Nadp+ Oxidoreductase (Coa-Acylating) (EC 1.2.1.76), encoded by pgi:PG_0687.
- 4-Oxobutanoate + NADH + H+ <=> NAD + 4-Hydroxybutanoate in the cytosol. 4-Hydroxybutanoate:NAD+ oxidoreductase (EC 1.1.1.61, 1.2.1.16), encoded by pgi:PG_0689.
- 4-Hydroxybutanoate + Acetyl-CoA <=> Acetate + 4-Hydroxybutyryl-CoA in the cytosol. RXN-8889 (EC 2.8.3.-), encoded by pgi:PG_0690 or pcag:NCTC12856_01248 or pgi:PG_1956 or med:MELS_0437.
- Acetate + Butyryl-CoA <=> Butyrate + Acetyl-CoA in the cytosol. Butanoyl-CoA:acetate CoA-transferase (EC 2.8.3.8), encoded by pgi:PG_1066 or pgi:PG_1075.

Genes: pgi:PG_0690, pcag:NCTC12856_01248, pgi:PG_1956, med:MELS_0437, pgi:PG_0689, pgi:PG_0692, pgi:PG_1066, pgi:PG_1075, pgi:PG_0687

Subsystem: Butanoate metabolism